Thiamine (vitamin B1) metabolism in an organism or community that the file does not name
Subsystem of S. cerevisiae genome-scale model (desmondlun/MOST), a genome-scale metabolic model of an organism or community that the file does not name. It holds 16 reactions.

1. ThiC protein (U70_)
   5-amino-1-(5-phospho-D-ribosyl)imidazole -> 4-amino-5-hydroxymethyl-2-methylpyrimidine  (cytosol)

2. Phosphomethylpyrimidine kinase THI20 (THI20_1), EC 2.7.4.7
   4-amino-5-hydroxymethyl-2-methylpyrimidine + ATP -> 4-amino-2-methyl-5-phosphomethylpyrimidine + ADP  (cytosol)

3. Phosphomethylpyrimidine kinase THI20 (THI20_2), EC 2.7.4.7
   4-amino-2-methyl-5-phosphomethylpyrimidine + ATP -> 4-amino-2-methyl-5-diphosphomethylpyrimidine + ADP  (cytosol)

4. Thiamine-phosphate pyrophosphorylase (THI6_2), EC 2.5.1.3
   4-amino-2-methyl-5-diphosphomethylpyrimidine + 4-methyl-5-(2-phosphoethyl)-thiazole -> diphosphate + thiamin monophosphate  (cytosol)

5. Thiamin phosphate kinase (U76_), EC 2.7.4.16
   ATP + thiamin monophosphate <-> ADP + thiamin diphosphate  (cytosol)

6. Thiamine pyrophosphokinase (THI80_2), EC 2.7.6.2
   ATP + thiamin diphosphate -> ADP + thiamin triphosphate  (cytosol)

7. (DL)-glycerol-3-phosphatase 2 (U77_), EC 3.1.3.-
   thiamin monophosphate -> phosphate + thiamin  (cytosol)

8. Thiamine pyrophosphokinase (THI80_1), EC 2.7.6.2
   ATP + thiamin -> AMP + thiamin diphosphate  (cytosol)

9. Phosphomethylpyrimidine kinase THI21 (THI21), EC 2.7.4.7
   4-amino-5-hydroxymethyl-2-methylpyrimidine + ATP -> 4-amino-2-methyl-5-phosphomethylpyrimidine + ADP  (cytosol)

10. Thiamine biosynthesis protein THI22 (THI22)
   4-amino-5-hydroxymethyl-2-methylpyrimidine + ATP -> 4-amino-2-methyl-5-phosphomethylpyrimidine + ADP  (cytosol)

11. Hypothetical enzyme (U71_)
   D-glyceraldehyde 3-phosphate + pyruvate -> 1-deoxy-D-xylulose + CO2 + phosphate  (cytosol)

12. ThiG protein (U72_)
   1-deoxy-D-xylulose + L-cysteine + L-tyrosine -> p-methylolphenol + 5-(2-hydroxyethyl)-4-methylthiazole + CO2  (cytosol)

13. Hydroxyethylthiazole kinase (THI6_1), EC 2.7.1.50
   5-(2-hydroxyethyl)-4-methylthiazole + ATP -> 4-methyl-5-(2-phosphoethyl)-thiazole + ADP  (cytosol)

14. ThiE protein (U73_)
   1-deoxy-D-xylulose + L-cysteine + L-tyrosine -> p-methylolphenol + 5-(2-hydroxyethyl)-4-methylthiazole + CO2  (cytosol)

15. ThiF protein (U74_)
   1-deoxy-D-xylulose + L-cysteine + L-tyrosine -> p-methylolphenol + 5-(2-hydroxyethyl)-4-methylthiazole + CO2  (cytosol)

16. ThiH protein (U75_)
   1-deoxy-D-xylulose + L-cysteine + L-tyrosine -> p-methylolphenol + 5-(2-hydroxyethyl)-4-methylthiazole + CO2  (cytosol)